Nicotinate and nicotinamide metabolism in Amedibacillus dolichus
Subsystem of 31971.0 (lanl/friendlyNets), a genome-scale metabolic model of Amedibacillus dolichus. It holds 9 reactions and 6 genes.
The model file names no subsystems; reactions are grouped by the subsystem or pathway that their identifiers have in BiGG, VMH, KEGG or MetaCyc, so a group may be only a fragment of its pathway.

reaction | equation | compartment | EC | gene rule | PMID
rxn01646_c0: N-Ribosylnicotinamide:orthophosphate ribosyltransferase | N-Ribosylnicotinamide + Phosphate ⇌ H+ + Nicotinamide + Ribose 1-phosphate | cytosol | 2.4.2.1 | WP_022420160.1 | -
rxn00938_c0: Nicotinamide amidohydrolase | Nicotinamide + H2O → Niacin + NH3 | cytosol | 3.5.1.19, 3.5.1.4 | WP_118365324.1 | -
rxn08981_c0: nicotinic acid mononucleotide pyrophosphorylase | H2O + ATP + PRPP + Niacin → ADP + Phosphate + PPi + H+ + Nicotinate ribonucleotide | cytosol | 2.4.2.11, 6.3.4.21 | WP_118365323.1 | -
rxn02155_c0: ATP:nicotinamide-nucleotide adenylyltransferase | Nicotinate ribonucleotide + ATP ⇌ Deamido-NAD + PPi | cytosol | 2.7.7.1, 2.7.7.18 | WP_118365266.1 | -
rxn00138_c0: deamido-NAD+:ammonia ligase (AMP-forming) | ATP + NH3 + Deamido-NAD → NAD + PPi + AMP + 2 H+ | cytosol | 6.3.1.5, 6.3.5.1 | WP_118365235.1 | -
rxn01265_c0: Nicotinate D-ribonucleotide:diphosphate phosphoribosyltransferase | PPi + Nicotinate ribonucleotide ⇌ PRPP + Niacin | cytosol | 2.4.2.11 | WP_118365323.1 | -
rxn01647_c0: Nicotinate D-ribonucleoside:orthophosphate ribosyltransferase | Nicotinate D-ribonucleoside + Phosphate ⇌ H+ + Niacin + Ribose 1-phosphate | cytosol | 2.4.2.1 | WP_022420160.1 | -
rxn00105_c0: ATP:nicotinamide-nucleotide adenylyltransferase | ATP + Nicotinamide ribonucleotide → NAD + PPi | cytosol | 2.7.7.1, 2.7.7.18 | WP_118365266.1 | -
rxn00077_c0: ATP:NAD+ 2'-phosphotransferase | ATP + NAD → NADP + ADP + H+ | cytosol | 2.7.1.23 | WP_118365637.1 | -

Genes: WP_118365324.1, WP_118365266.1, WP_022420160.1, WP_118365323.1, WP_118365637.1, WP_118365235.1